AGORA2 Bifidobacterium animalis lactis DSM 10140: Inositol phosphate metabolism
Organism: Bifidobacterium animalis lactis DSM 10140
4 reactions and 2 genes.

reaction | equation | compartment | EC | gene rule | PMID
Myo-inositol-1-phosphate isomerase | 1D-myo-inositol 1-phosphate(2-) ⇌ D-Glucose 6-phosphate | cytosol | 5.5.1.4 | 555970.12.peg.229 | -
Myo-Inositol 1-Phosphatase | Water + 1D-myo-inositol 1-phosphate(2-) → myo-inositol + hydrogenphosphate | cytosol | 3.1.3.25 | 555970.12.peg.659 | -
Myo-Inositol 3-Phosphatase | Water + 1D-myo-inositol 3-phosphate(2-) → myo-inositol + hydrogenphosphate | cytosol | 3.1.3.25 | 555970.12.peg.659 | -
Myo-Inositol 4-Phosphatase | Water + 1D-myo-inositol 4-phosphate(2-) → myo-inositol + hydrogenphosphate | cytosol | 3.1.3.25 | 555970.12.peg.659 | -